Cholesterol metabolism in Escherichia fergusonii B253
Subsystem of AGORA2 Escherichia fergusonii B253, a genome-scale metabolic model of Escherichia fergusonii B253, version 2.01. It holds 4 reactions and 3 genes.

1. Dimethylallyltranstransferase, EC 2.5.1.1
   Dimethylallyl diphosphate + Isopentenyl diphosphate => Geranyl diphosphate + Diphosphate  (cytosol)
   Genes: unknown gene and ERIG_RS18990 and ERIG_RS21665 and unknown gene

2. Geranyltranstransferase, EC 2.5.1.10
   Geranyl diphosphate + Isopentenyl diphosphate => Farnesyl diphosphate + Diphosphate  (cytosol)
   Genes: ERIG_RS18990 and unknown gene and ERIG_RS21665 and unknown gene

3. Farnesyltranstransferase, EC 2.5.1.29
   Farnesyl diphosphate + Isopentenyl diphosphate => 2-trans,6-trans,10-trans-geranylgeranyl diphosphate(3-) + Diphosphate  (cytosol)
   Genes: ERIG_RS21665

4. Farnesyltranstransferase (Trans, Trans, Cis-Geranylgeranyl Diphosphate-Generating), EC 2.5.1.-
   Farnesyl diphosphate + Isopentenyl diphosphate => Diphosphate + trans,trans,cis-Geranylgeranyl diphosphate  (cytosol)
   Genes: ERIG_RS08520